One subsystem of Antarctobacter_heliothermus (AuReMe/HoloInteract), a genome-scale metabolic model of Antarctobacter heliothermus: 4 reactions and 6 genes.
The model file names no subsystems; reactions are grouped by the subsystem or pathway that their identifiers have in BiGG, VMH, KEGG or MetaCyc, so a group may be only a fragment of its pathway.

1. rxn03050
   2-hydroxy-4-oxobutane-1,2,4-tricarboxylate <=> (1E,3E)-4-hydroxybuta-1,3-diene-1,2,4-tricarboxylate + H2O  (cytosol)
   Genes: BSI__Pflu_U_BE1__k141_186509_3

2. 4-oxalomesaconate keto---enol-isomerase
   (1E)-4-oxobut-1-ene-1,2,4-tricarboxylate <=> (1E,3E)-4-hydroxybuta-1,3-diene-1,2,4-tricarboxylate  (cytosol)
   Genes: (BSI__Pflu_U_BE1__k141_164511_7) or (BSI__Pflu_U_BE1__k141_186509_5)

3. 4-Hydroxy-4-carboxymethyl-2-oxoglutarate pyruvate-lyase
   2-hydroxy-4-oxobutane-1,2,4-tricarboxylate <=> pyruvate + oxaloacetate  (cytosol)
   Genes: (BSI__Pflu_U_BE1__k141_186509_4) or (BSI__Pflu_U_BE1__k141_5603_7)

4. 2-oxo-2H-pyran-4,6-dicarboxylate lactonohydrolase
   2-pyrone-4,6-dicarboxylate + H2O => (1E)-4-oxobut-1-ene-1,2,4-tricarboxylate + H+  (cytosol)
   Genes: BSI__Pflu_U_BE1__k141_186509_6

Genes: BSI__Pflu_U_BE1__k141_164511_7, BSI__Pflu_U_BE1__k141_186509_5, BSI__Pflu_U_BE1__k141_186509_3, BSI__Pflu_U_BE1__k141_186509_4, BSI__Pflu_U_BE1__k141_5603_7, BSI__Pflu_U_BE1__k141_186509_6

Subsystem: gallate degradation II